One subsystem of AGORA2 Escherichia coli P0305260 1, a genome-scale metabolic model of Escherichia coli P0305260 1, version 2.01: 127 reactions and 10 genes.

1. 2-methylpropionyl-ACPmalonyl-[acyl-carrier-protein] C-acyltransferase (decarboxylating), EC 2.3.1.41
   2-methylpropionyl-ACP,isobutyryl-ACP + H+ + Malonyl-[acyl-carrier protein] → 4-methyl-3-oxo-pentanoyl-ACP + acyl carrier protein + CO2  (cytosol)
   Genes: ECP03052601_RS05525 and ECP03052601_RS05505

2. 4-methyl-3-oxo-pentanoyl-ACPNADP+ oxidoreductase, EC 1.1.1.100
   4-methyl-3-oxo-pentanoyl-ACP + H+ + NADPH ⇌ 4-methyl-3-hydroxy-pentanoyl-ACP + NADP+  (cytosol)
   Genes: ECP03052601_RS22325 or ECP03052601_RS05515

3. 3-methylbutanoyl-ACPmalonyl-[acyl-carrier-protein] C-acyltransferase (decarboxylating), EC 2.3.1.41
   3-methylbutanoyl-ACP,isovaleryl-ACP + H+ + Malonyl-[acyl-carrier protein] → 5-methyl-3-oxo-hexanoyl-ACP + acyl carrier protein + CO2  (cytosol)
   Genes: ECP03052601_RS05525 and ECP03052601_RS05505

4. 5-methyl-3-oxo-hexanoyl-ACPNADP+ oxidoreductase, EC 1.1.1.100
   5-methyl-3-oxo-hexanoyl-ACP + H+ + NADPH ⇌ 5-methyl-3-hydroxy-hexanoyl-ACP + NADP+  (cytosol)
   Genes: ECP03052601_RS05515 or ECP03052601_RS22325

5. 5-methyl-3-hydroxy-hexanoyl-ACP hydro-lyase, EC 4.2.1.59
   5-methyl-3-hydroxy-hexanoyl-ACP → 5-methyl-trans-hex-2-enoyl-ACP + H2O  (cytosol)

6. 5-methyl-trans-hex-2-enoyl-ACPNAD+ oxidoreductase (A-specific), EC 1.3.1.9
   5-methyl-trans-hex-2-enoyl-ACP + H+ + NADH → 5-methyl-hexanoyl-ACP + NAD+  (cytosol)
   Genes: ECP03052601_RS06780

7. 5-methyl-hexanoyl-ACPmalonyl-[acyl-carrier-protein] C-acyltransferase (decarboxylating), EC 2.3.1.41
   5-methyl-hexanoyl-ACP + H+ + Malonyl-[acyl-carrier protein] → 7-methyl-3-oxo-octanoyl-ACP + acyl carrier protein + CO2  (cytosol)
   Genes: ECP03052601_RS05505 and ECP03052601_RS05525

8. 7-methyl-3-oxo-octanoyl-ACPNADP+ oxidoreductase, EC 1.1.1.100
   7-methyl-3-oxo-octanoyl-ACP + H+ + NADPH ⇌ 7-methyl-3-hydroxy-octanoyl-ACP + NADP+  (cytosol)
   Genes: ECP03052601_RS22325 or ECP03052601_RS05515

9. 7-methyl-3-hydroxy-octanoyl-ACP hydro-lyase, EC 4.2.1.59
   7-methyl-3-hydroxy-octanoyl-ACP → 7-methyl-trans-oct-2-enoyl-ACP + H2O  (cytosol)

10. 7-methyl-trans-oct-2-enoyl-ACPNAD+ oxidoreductase (A-specific), EC 1.3.1.9
   7-methyl-trans-oct-2-enoyl-ACP + H+ + NADH → 7-methyl-octanoyl-ACP + NAD+  (cytosol)
   Genes: ECP03052601_RS06780

11. 7-methyl-octanoyl-ACPmalonyl-[acyl-carrier-protein] C-acyltransferase (decarboxylating), EC 2.3.1.41
   7-methyl-octanoyl-ACP + H+ + Malonyl-[acyl-carrier protein] → 9-methyl-3-oxo-decanoyl-ACP + acyl carrier protein + CO2  (cytosol)
   Genes: ECP03052601_RS05505 and ECP03052601_RS05525

12. 9-methyl-3-oxo-decanoyl-ACPNADP+ oxidoreductase, EC 1.1.1.100
   9-methyl-3-oxo-decanoyl-ACP + H+ + NADPH ⇌ 9-methyl-3-hydroxy-decanoyl-ACP + NADP+  (cytosol)
   Genes: ECP03052601_RS05515 or ECP03052601_RS22325

13. 9-methyl-3-hydroxy-decanoyl-ACP hydro-lyase, EC 4.2.1.59
   9-methyl-3-hydroxy-decanoyl-ACP → 9-methyl-trans-dec-2-enoyl-ACP + H2O  (cytosol)

14. 9-methyl-trans-dec-2-enoyl-ACPNAD+ oxidoreductase (A-specific), EC 1.3.1.9
   9-methyl-trans-dec-2-enoyl-ACP + H+ + NADH → 9-methyl-decanoyl-ACP + NAD+  (cytosol)
   Genes: ECP03052601_RS06780

15. 9-methyl-decanoyl-ACPmalonyl-[acyl-carrier-protein] C-acyltransferase (decarboxylating), EC 2.3.1.41
   9-methyl-decanoyl-ACP + H+ + Malonyl-[acyl-carrier protein] → 11-methyl-3-oxo-dodecanoyl-ACP + acyl carrier protein + CO2  (cytosol)
   Genes: ECP03052601_RS05525 and ECP03052601_RS05505

16. 11-methyl-3-oxo-dodecanoyl-ACPNADP+ oxidoreductase, EC 1.1.1.100
   11-methyl-3-oxo-dodecanoyl-ACP + H+ + NADPH ⇌ 11-methyl-3-hydroxy-dodecanoyl-ACP + NADP+  (cytosol)
   Genes: ECP03052601_RS05515 or ECP03052601_RS22325

17. 11-methyl-3-hydroxy-dodecanoyl-ACP hydro-lyase, EC 4.2.1.59
   11-methyl-3-hydroxy-dodecanoyl-ACP → 11-methyl-trans-dodec-2-enoyl-ACP + H2O  (cytosol)

18. 11-methyl-trans-dodec-2-enoyl-ACPNAD+ oxidoreductase (A-specific), EC 1.3.1.9
   11-methyl-trans-dodec-2-enoyl-ACP + H+ + NADH → 11-methyl-dodecanoyl-ACP + NAD+  (cytosol)
   Genes: ECP03052601_RS06780

19. 11-methyl-dodecanoyl-ACPmalonyl-[acyl-carrier-protein] C-acyltransferase (decarboxylating), EC 2.3.1.41
   11-methyl-dodecanoyl-ACP + H+ + Malonyl-[acyl-carrier protein] → 13-methyl-3-oxo-tetra-decanoyl-ACP + acyl carrier protein + CO2  (cytosol)
   Genes: ECP03052601_RS05505 and ECP03052601_RS05525

20. 13-methyl-3-oxo-tetra-decanoyl-ACPNADP+ oxidoreductase, EC 1.1.1.100
   13-methyl-3-oxo-tetra-decanoyl-ACP + H+ + NADPH ⇌ 13-methyl-3-hydroxy-tetra-decanoyl-ACP + NADP+  (cytosol)
   Genes: ECP03052601_RS22325 or ECP03052601_RS05515

21. 13-methyl-3-hydroxy-tetra-decanoyl-ACP hydro-lyase, EC 4.2.1.59
   13-methyl-3-hydroxy-tetra-decanoyl-ACP → 13-methyl-trans-tetra-dec-2-enoyl-ACP + H2O  (cytosol)

22. 13-methyl-trans-tetra-dec-2-enoyl-ACPNAD+ oxidoreductase (A-specific), EC 1.3.1.9
   13-methyl-trans-tetra-dec-2-enoyl-ACP + H+ + NADH → 13-methyl-tetra-decanoyl-ACP + NAD+  (cytosol)
   Genes: ECP03052601_RS06780

23. 13-methyl-tetra-decanoyl-ACPmalonyl-[acyl-carrier-protein] C-acyltransferase (decarboxylating), EC 2.3.1.41
   13-methyl-tetra-decanoyl-ACP + H+ + Malonyl-[acyl-carrier protein] → 15-methyl-3-oxo-hexa-decanoyl-ACP + acyl carrier protein + CO2  (cytosol)
   Genes: ECP03052601_RS05525 and ECP03052601_RS05505

24. 15-methyl-3-oxo-hexa-decanoyl-ACPNADP+ oxidoreductase, EC 1.1.1.100
   15-methyl-3-oxo-hexa-decanoyl-ACP + H+ + NADPH ⇌ 15-methyl-3-hydroxy-hexa-decanoyl-ACP + NADP+  (cytosol)
   Genes: ECP03052601_RS22325 or ECP03052601_RS05515

25. 15-methyl-3-hydroxy-hexa-decanoyl-ACP hydro-lyase, EC 4.2.1.59
   15-methyl-3-hydroxy-hexa-decanoyl-ACP → 15-methyl-trans-hexa-dec-2-enoyl-ACP + H2O  (cytosol)

26. 15-methyl-trans-hexa-dec-2-enoyl-ACPNAD+ oxidoreductase (A-specific), EC 1.3.1.9
   15-methyl-trans-hexa-dec-2-enoyl-ACP + H+ + NADH → 15-methyl-hexa-decanoyl-ACP + NAD+  (cytosol)
   Genes: ECP03052601_RS06780

27. 4-methyl-3-oxo-hexanoyl-ACPmalonyl-[acyl-carrier-protein] C-acyltransferase (decarboxylating), EC 2.3.1.41
   2-methylbutanoyl-ACP,2-methylbutyryl-ACP + H+ + Malonyl-[acyl-carrier protein] → 4-methyl-3-oxo-hexanoyl-ACP + acyl carrier protein + CO2  (cytosol)
   Genes: ECP03052601_RS05505 and ECP03052601_RS05525

28. 4-methyl-3-oxo-hexanoyl-ACPNADP+ oxidoreductase, EC 1.1.1.100
   4-methyl-3-oxo-hexanoyl-ACP + H+ + NADPH ⇌ 4-methyl-3-hydroxy-hexanoyl-ACP + NADP+  (cytosol)
   Genes: ECP03052601_RS22325 or ECP03052601_RS05515

29. 4-methyl-3-hydroxy-hexanoyl-ACP hydro-lyase, EC 4.2.1.59
   4-methyl-3-hydroxy-hexanoyl-ACP → 4-methyl-trans-hex-2-enoyl-ACP + H2O  (cytosol)

30. 4-methyl-trans-hex-2-enoyl-ACPNAD+ oxidoreductase (A-specific), EC 1.3.1.9
   4-methyl-trans-hex-2-enoyl-ACP + H+ + NADH → 4-methyl-hexanoyl-ACP + NAD+  (cytosol)
   Genes: ECP03052601_RS06780

31. 4-methyl-hexanoyl-ACPmalonyl-[acyl-carrier-protein] C-acyltransferase (decarboxylating), EC 2.3.1.41
   4-methyl-hexanoyl-ACP + H+ + Malonyl-[acyl-carrier protein] → 6-methyl-3-oxo-octanoyl-ACP + acyl carrier protein + CO2  (cytosol)
   Genes: ECP03052601_RS05505 and ECP03052601_RS05525

32. 6-methyl-3-oxo-octanoyl-ACPNADP+ oxidoreductase, EC 1.1.1.100
   6-methyl-3-oxo-octanoyl-ACP + H+ + NADPH ⇌ 6-methyl-3-hydroxy-octanoyl-ACP + NADP+  (cytosol)
   Genes: ECP03052601_RS22325 or ECP03052601_RS05515

33. 6-methyl-3-hydroxy-octanoyl-ACP hydro-lyase, EC 4.2.1.59
   6-methyl-3-hydroxy-octanoyl-ACP → 6-methyl-trans-oct-2-enoyl-ACP + H2O  (cytosol)

34. 6-methyl-trans-oct-2-enoyl-ACPNAD+ oxidoreductase (A-specific), EC 1.3.1.9
   6-methyl-trans-oct-2-enoyl-ACP + H+ + NADH → 6-methyl-octanoyl-ACP + NAD+  (cytosol)
   Genes: ECP03052601_RS06780

35. 6-methyl-octanoyl-ACPmalonyl-[acyl-carrier-protein] C-acyltransferase (decarboxylating), EC 2.3.1.41
   6-methyl-octanoyl-ACP + H+ + Malonyl-[acyl-carrier protein] → 8-methyl-3-oxo-decanoyl-ACP + acyl carrier protein + CO2  (cytosol)
   Genes: ECP03052601_RS05525 and ECP03052601_RS05505

36. 8-methyl-3-oxo-decanoyl-ACPNADP+ oxidoreductase, EC 1.1.1.100
   8-methyl-3-oxo-decanoyl-ACP + H+ + NADPH ⇌ 8-methyl-3-hydroxy-decanoyl-ACP + NADP+  (cytosol)
   Genes: ECP03052601_RS05515 or ECP03052601_RS22325

37. 8-methyl-3-hydroxy-decanoyl-ACP hydro-lyase, EC 4.2.1.59
   8-methyl-3-hydroxy-decanoyl-ACP → 8-methyl-trans-dec-2-enoyl-ACP + H2O  (cytosol)

38. 8-methyl-trans-dec-2-enoyl-ACPNAD+ oxidoreductase (A-specific), EC 1.3.1.9
   8-methyl-trans-dec-2-enoyl-ACP + H+ + NADH → 8-methyl-decanoyl-ACP + NAD+  (cytosol)
   Genes: ECP03052601_RS06780

39. 8-methyl-decanoyl-ACPmalonyl-[acyl-carrier-protein] C-acyltransferase (decarboxylating), EC 2.3.1.41
   8-methyl-decanoyl-ACP + H+ + Malonyl-[acyl-carrier protein] → 10-methyl-3-oxo-dodecanoyl-ACP + acyl carrier protein + CO2  (cytosol)
   Genes: ECP03052601_RS05505 and ECP03052601_RS05525

40. 10-methyl-3-oxo-dodecanoyl-ACPNADP+ oxidoreductase, EC 1.1.1.100
   10-methyl-3-oxo-dodecanoyl-ACP + H+ + NADPH ⇌ 10-methyl-3-hydroxy-dodecanoyl-ACP + NADP+  (cytosol)
   Genes: ECP03052601_RS05515 or ECP03052601_RS22325

41. 10-methyl-3-hydroxy-dodecanoyl-ACP hydro-lyase, EC 4.2.1.59
   10-methyl-3-hydroxy-dodecanoyl-ACP → 10-methyl-trans-dodec-2-enoyl-ACP + H2O  (cytosol)

42. 10-methyl-trans-dodec-2-enoyl-ACPNAD+ oxidoreductase (A-specific), EC 1.3.1.9
   10-methyl-trans-dodec-2-enoyl-ACP + H+ + NADH → 10-methyl-dodecanoyl-ACP + NAD+  (cytosol)
   Genes: ECP03052601_RS06780

43. 10-methyl-dodecanoyl-ACPmalonyl-[acyl-carrier-protein] C-acyltransferase (decarboxylating), EC 2.3.1.41
   10-methyl-dodecanoyl-ACP + H+ + Malonyl-[acyl-carrier protein] → 12-methyl-3-oxo-tetra-decanoyl-ACP + acyl carrier protein + CO2  (cytosol)
   Genes: ECP03052601_RS05505 and ECP03052601_RS05525

44. 12-methyl-3-oxo-tetra-decanoyl-ACPNADP+ oxidoreductase, EC 1.1.1.100
   12-methyl-3-oxo-tetra-decanoyl-ACP + H+ + NADPH ⇌ 12-methyl-3-hydroxy-tetra-decanoyl-ACP + NADP+  (cytosol)
   Genes: ECP03052601_RS05515 or ECP03052601_RS22325

45. 12-methyl-3-hydroxy-tetra-decanoyl-ACP hydro-lyase, EC 4.2.1.59
   12-methyl-3-hydroxy-tetra-decanoyl-ACP → 12-methyl-trans-tetra-dec-2-enoyl-ACP + H2O  (cytosol)

46. 12-methyl-trans-tetra-dec-2-enoyl-ACPNAD+ oxidoreductase (A-specific), EC 1.3.1.9
   12-methyl-trans-tetra-dec-2-enoyl-ACP + H+ + NADH → 12-methyl-tetra-decanoyl-ACP + NAD+  (cytosol)
   Genes: ECP03052601_RS06780

47. 12-methyl-tetra-decanoyl-ACPmalonyl-[acyl-carrier-protein] C-acyltransferase (decarboxylating), EC 2.3.1.41
   12-methyl-tetra-decanoyl-ACP + H+ + Malonyl-[acyl-carrier protein] → 14-methyl-3-oxo-hexa-decanoyl-ACP + acyl carrier protein + CO2  (cytosol)
   Genes: ECP03052601_RS05525 and ECP03052601_RS05505

48. 14-methyl-3-oxo-hexa-decanoyl-ACPNADP+ oxidoreductase, EC 1.1.1.100
   14-methyl-3-oxo-hexa-decanoyl-ACP + H+ + NADPH ⇌ 14-methyl-3-hydroxy-hexa-decanoyl-ACP + NADP+  (cytosol)
   Genes: ECP03052601_RS22325 or ECP03052601_RS05515

49. 14-methyl-3-hydroxy-hexa-decanoyl-ACP hydro-lyase, EC 4.2.1.59
   14-methyl-3-hydroxy-hexa-decanoyl-ACP → 14-methyl-trans-hexa-dec-2-enoyl-ACP + H2O  (cytosol)

50. 14-methyl-trans-hexa-dec-2-enoyl-ACPNAD+ oxidoreductase (A-specific), EC 1.3.1.9
   14-methyl-trans-hexa-dec-2-enoyl-ACP + H+ + NADH → 14-methyl-hexa-decanoyl-ACP + NAD+  (cytosol)
   Genes: ECP03052601_RS06780

51. 10-methyl-trans-undec-2-enoyl-ACPNAD+ oxidoreductase (A-specific), EC 1.3.1.9
   10-methyl-trans-undec-2-enoyl-ACP + H+ + NADH → 10-methyl-undecanoyl-ACP + NAD+  (cytosol)
   Genes: ECP03052601_RS06780

52. 10-methyl-undecanoyl-ACPmalonyl-[acyl-carrier-protein] C-acyltransferase (decarboxylating), EC 2.3.1.41
   10-methyl-undecanoyl-ACP + H+ + Malonyl-[acyl-carrier protein] → 12-methyl-3-oxo-tridecanoyl-ACP + acyl carrier protein + CO2  (cytosol)
   Genes: ECP03052601_RS05505 and ECP03052601_RS05525

53. 12-methyl-3-oxo-tridecanoyl-ACPNADP+ oxidoreductase, EC 1.1.1.100
   12-methyl-3-oxo-tridecanoyl-ACP + H+ + NADPH ⇌ 12-methyl-3-hydroxy-tridecanoyl-ACP + NADP+  (cytosol)
   Genes: ECP03052601_RS22325 or ECP03052601_RS05515

54. 12-methyl-trans-tridec-2-enoyl-ACPNAD+ oxidoreductase (A-specific), EC 1.3.1.9
   12-methyl-trans-tridec-2-enoyl-ACP + H+ + NADH → 12-methyl-tridecanoyl-ACP + NAD+  (cytosol)
   Genes: ECP03052601_RS06780

55. 12-methyl-tridecanoyl-ACPmalonyl-[acyl-carrier-protein] C-acyltransferase (decarboxylating), EC 2.3.1.41
   12-methyl-tridecanoyl-ACP + H+ + Malonyl-[acyl-carrier protein] → 14-methyl-3-oxo-pentadecanoyl-ACP + acyl carrier protein + CO2  (cytosol)
   Genes: ECP03052601_RS05505 and ECP03052601_RS05525

56. 14-methyl-3-oxo-pentadecanoyl-ACPNADP+ oxidoreductase, EC 1.1.1.100
   14-methyl-3-oxo-pentadecanoyl-ACP + H+ + NADPH ⇌ 14-methyl-3-hydroxy-pentadecanoyl-ACP + NADP+  (cytosol)
   Genes: ECP03052601_RS05515 or ECP03052601_RS22325

57. 14-methyl-trans-pentadec-2-enoyl-ACPNAD+ oxidoreductase (A-specific), EC 1.3.1.9
   14-methyl-trans-pentadec-2-enoyl-ACP + H+ + NADH → 14-methyl-pentadecanoyl-ACP + NAD+  (cytosol)
   Genes: ECP03052601_RS06780

58. 4-methyl-trans-pent-2-enoyl-ACPNAD+ oxidoreductase (A-specific), EC 1.3.1.9
   4-methyl-trans-pent-2-enoyl-ACP + H+ + NADH → 4-methyl-pentanoyl-ACP + NAD+  (cytosol)
   Genes: ECP03052601_RS06780

59. 4-methyl-pentanoyl-ACPmalonyl-[acyl-carrier-protein] C-acyltransferase (decarboxylating), EC 2.3.1.41
   4-methyl-pentanoyl-ACP + H+ + Malonyl-[acyl-carrier protein] → 6-methyl-3-oxo-heptanoyl-ACP + acyl carrier protein + CO2  (cytosol)
   Genes: ECP03052601_RS05525 and ECP03052601_RS05505

60. 6-methyl-3-oxo-heptanoyl-ACPNADP+ oxidoreductase, EC 1.1.1.100
   6-methyl-3-oxo-heptanoyl-ACP + H+ + NADPH ⇌ 6-methyl-3-hydroxy-heptanoyl-ACP + NADP+  (cytosol)
   Genes: ECP03052601_RS05515 or ECP03052601_RS22325

61. 6-methyl-trans-hept-2-enoyl-ACPNAD+ oxidoreductase (A-specific), EC 1.3.1.9
   6-methyl-trans-hept-2-enoyl-ACP + H+ + NADH → 6-methyl-heptanoyl-ACP + NAD+  (cytosol)
   Genes: ECP03052601_RS06780

62. 6-methyl-heptanoyl-ACPmalonyl-[acyl-carrier-protein] C-acyltransferase (decarboxylating), EC 2.3.1.41
   6-methyl-heptanoyl-ACP + H+ + Malonyl-[acyl-carrier protein] → 8-methyl-3-oxo-nonanoyl-ACP + acyl carrier protein + CO2  (cytosol)
   Genes: ECP03052601_RS05505 and ECP03052601_RS05525

63. 8-methyl-3-oxo-nonanoyl-ACPNADP+ oxidoreductase, EC 1.1.1.100
   8-methyl-3-oxo-nonanoyl-ACP + H+ + NADPH ⇌ 8-methyl-3-hydroxy-nonanoyl-ACP + NADP+  (cytosol)
   Genes: ECP03052601_RS22325 or ECP03052601_RS05515

64. 8-methyl-trans-non-2-enoyl-ACPNAD+ oxidoreductase (A-specific), EC 1.3.1.9
   8-methyl-trans-non-2-enoyl-ACP + H+ + NADH → 8-methyl-nonanoyl-ACP + NAD+  (cytosol)
   Genes: ECP03052601_RS06780

65. 8-methyl-nonanoyl-ACPmalonyl-[acyl-carrier-protein] C-acyltransferase (decarboxylating), EC 2.3.1.41
   8-methyl-nonanoyl-ACP + H+ + Malonyl-[acyl-carrier protein] → 10-methyl-3-oxo-undecanoyl-ACP + acyl carrier protein + CO2  (cytosol)
   Genes: ECP03052601_RS05505 and ECP03052601_RS05525

66. 10-methyl-3-oxo-undecanoyl-ACPNADP+ oxidoreductase, EC 1.1.1.100
   10-methyl-3-oxo-undecanoyl-ACP + H+ + NADPH ⇌ 10-methyl-3-hydroxy-undecanoyl-ACP + NADP+  (cytosol)
   Genes: ECP03052601_RS22325 or ECP03052601_RS05515

67. 3-hydroxyacyl-CoA dehydratase (3-hydroxyisobutyryl-CoA), EC 4.2.1.17
   2-Methylprop-2-enoyl-CoA + H2O → (S)-3-Hydroxyisobutyryl-CoA  (cytosol)
   Genes: ECP03052601_RS12360 or ECP03052601_RS20275

68. 3-hydroxyacyl-CoA ((R)-3-hydroxybutanoyl-CoA), EC 4.2.1.55
   (R)-3-hydroxybutanoyl-CoA(4-) ⇌ crotonoyl-CoA(4-) + H2O  (cytosol)
   Genes: ECP03052601_RS22315

69. 3-hydroxyacyl-CoA dehydratase (3-hydroxybutanoyl-CoA), EC 4.2.1.17
   (S)-3-hydroxybutanoyl-CoA(4-) ⇌ crotonoyl-CoA(4-) + H2O  (cytosol)
   Genes: ECP03052601_RS20275 or ECP03052601_RS12360

70. 2-Methylprop-2-enoyl-CoA (2-Methylbut-2-enoyl-CoA), EC 4.2.1.17
   2-methylcrotonoyl-CoA(4-) + H2O ⇌ (2S,3S)-3-hydroxy-2-methylbutanoyl-CoA(4-)  (cytosol)
   Genes: ECP03052601_RS20275 or ECP03052601_RS12360

71. 3-hydroxyacyl-CoA dehydrogenase (2-Methylacetoacetyl-CoA), EC 1.1.1.35
   (2S,3S)-3-hydroxy-2-methylbutanoyl-CoA(4-) + NAD+ ⇌ 2-methylacetoacetyl-CoA(4-) + H+ + NADH  (cytosol)
   Genes: (ECP03052601_RS12360 or ECP03052601_RS20275) and unknown gene

72. Fatty-Acid- Coenzyme A Ligase (Tetradecanoate), EC 6.2.1.3
   ATP + CoA + tetradecanoate (n-C14:0) → AMP + Diphosphate + Tetradecanoyl-CoA (n-C14:0CoA)  (cytosol)
   Genes: ECP03052601_RS09045

73. C160 Fatty Acid Activation, EC 6.2.1.3
   ATP + CoA + Hexadecanoate (n-C16:0) → AMP + Palmitoyl-CoA (n-C16:0CoA) + Diphosphate  (cytosol)
   Genes: ECP03052601_RS09045

74. Fatty-Acid- Coenzyme A Ligase (Hexadecenoate)
   ATP + CoA + Hexadecenoate (n-C16:1) ⇌ AMP + Hexadecenoyl-CoA (n-C16:1CoA) + Diphosphate  (cytosol)
   Genes: ECP03052601_RS09045

75. C180 Fatty Acid Activation, EC 6.2.1.3
   ATP + CoA + octadecanoate (n-C18:0) → AMP + Diphosphate + Stearoyl-CoA (n-C18:0CoA)  (cytosol)
   Genes: ECP03052601_RS09045

76. C181 Fatty Acid Activation, EC 6.2.1.3
   ATP + CoA + octadecenoate (n-C18:1) → AMP + Octadecenoyl-CoA (n-C18:1CoA) + Diphosphate  (cytosol)
   Genes: ECP03052601_RS09045

77. fatty-acid--CoA ligase (ANTEISO15), EC 6.2.1.3
   ATP + CoA + Fatty acid (Anteiso-C15:0) ⇌ fa4coa,Anteiso-C15:0 CoA Anteisopentadecanoyl-CoA + AMP + Diphosphate  (cytosol)
   Genes: ECP03052601_RS09045

78. fatty-acid--CoA ligase (ANTEISO17), EC 6.2.1.3
   ATP + CoA + Fatty acid (Anteiso-C17:0) ⇌ fa12coa,Anteiso-C17:0 CoA Anteisoheptadecanoyl-CoA + AMP + Diphosphate  (cytosol)
   Genes: ECP03052601_RS09045

79. fatty-acid--CoA ligase (ISO14), EC 6.2.1.3
   ATP + CoA + Fatty acid (Iso-C14:0) ⇌ AMP + fa1coa,Iso-C14:0 CoA Isotetradecanoyl-CoA + Diphosphate  (cytosol)
   Genes: ECP03052601_RS09045

80. fatty-acid--CoA ligase (ISO15), EC 6.2.1.3
   ATP + CoA + Fatty acid (Iso-C15:0) ⇌ AMP + fa3coa,Iso-C15:0 CoA Isopentadecanoyl-CoA + Diphosphate  (cytosol)
   Genes: ECP03052601_RS09045

81. fatty-acid--CoA ligase (ISO16), EC 6.2.1.3
   ATP + CoA + Fatty acid (iso-C16:0) ⇌ AMP + fa6coa,Iso-C16:0 CoA Isohexadecanoyl-CoA + Diphosphate  (cytosol)
   Genes: ECP03052601_RS09045

82. fatty-acid--CoA ligase (ISO17), EC 6.2.1.3
   ATP + CoA + Fatty acid (Iso-C17:0) ⇌ AMP + fa11coa, Iso-C17:0 CoA Isoheptadecanoyl-CoA + Diphosphate  (cytosol)
   Genes: ECP03052601_RS09045

83. 3-hydroxyacyl-CoA dehydrogenase (acetoacetyl-CoA), EC 1.1.1.35
   Acetoacetyl-CoA + H+ + NADH ⇌ (S)-3-hydroxybutanoyl-CoA(4-) + NAD+  (cytosol)
   Genes: unknown gene and (ECP03052601_RS20275 or ECP03052601_RS12360)

84. 3-hydroxyacyl-CoA dehydrogenase (3-oxohexanoyl-CoA), EC 1.1.1.35
   3-Oxohexanoyl-CoA + H+ + NADH ⇌ (S)-3-Hydroxyhexanoyl-CoA + NAD+  (cytosol)
   Genes: unknown gene and (ECP03052601_RS12360 or ECP03052601_RS20275)

85. 3-hydroxyacyl-CoA dehydrogenase (3-oxooctanoyl-CoA), EC 1.1.1.35
   3-Oxooctanoyl-CoA + H+ + NADH ⇌ (S)-3-Hydroxyoctanoyl-CoA + NAD+  (cytosol)
   Genes: unknown gene and (ECP03052601_RS20275 or ECP03052601_RS12360)

86. 3-hydroxyacyl-CoA dehydratase (3-hydroxyoctanoyl-CoA), EC 4.2.1.17
   (S)-3-Hydroxyoctanoyl-CoA ⇌ H2O + trans-Oct-2-enoyl-CoA  (cytosol)
   Genes: ECP03052601_RS12360 or ECP03052601_RS20275

87. 3-hydroxyacyl-CoA dehydrogenase (3-oxodecanoyl-CoA), EC 1.1.1.35
   3-Oxodecanoyl-CoA + H+ + NADH ⇌ (S)-3-Hydroxydecanoyl-CoA + NAD+  (cytosol)
   Genes: unknown gene and (ECP03052601_RS20275 or ECP03052601_RS12360)

88. 3-hydroxyacyl-CoA dehydratase (3-hydroxydecanoyl-CoA), EC 4.2.1.17
   (S)-3-Hydroxydecanoyl-CoA ⇌ trans-Dec-2-enoyl-CoA + H2O  (cytosol)
   Genes: ECP03052601_RS20275 or ECP03052601_RS12360

89. 3-hydroxyacyl-CoA dehydrogenase (3-oxododecanoyl-CoA), EC 1.1.1.35
   3-Oxododecanoyl-CoA + H+ + NADH ⇌ (S)-3-Hydroxydodecanoyl-CoA + NAD+  (cytosol)
   Genes: unknown gene and (ECP03052601_RS20275 or ECP03052601_RS12360)

90. 3-hydroxyacyl-CoA dehydratase (3-hydroxydodecanoyl-CoA), EC 4.2.1.17
   (S)-3-Hydroxydodecanoyl-CoA ⇌ trans-Dodec-2-enoyl-CoA + H2O  (cytosol)
   Genes: ECP03052601_RS12360 or ECP03052601_RS20275

91. 3-hydroxyacyl-CoA dehydrogenase (3-oxotetradecanoyl-CoA), EC 1.1.1.35
   3-Oxotetradecanoyl-CoA + H+ + NADH ⇌ (S)-3-Hydroxytetradecanoyl-CoA + NAD+  (cytosol)
   Genes: unknown gene and (ECP03052601_RS12360 or ECP03052601_RS20275)

92. 3-hydroxyacyl-CoA dehydratase (3-hydroxytetradecanoyl-CoA), EC 4.2.1.17
   (S)-3-Hydroxytetradecanoyl-CoA ⇌ H2O + trans-Tetradec-2-enoyl-CoA  (cytosol)
   Genes: ECP03052601_RS12360 or ECP03052601_RS20275

93. 3-hydroxyacyl-CoA dehydrogenase (3-oxohexadecanoyl-CoA), EC 1.1.1.35
   3-oxopalmitoyl-CoA(4-) + H+ + NADH ⇌ (S)-3-Hydroxyhexadecanoyl-CoA + NAD+  (cytosol)
   Genes: (ECP03052601_RS12360 or ECP03052601_RS20275) and unknown gene

94. 3-hydroxyacyl-CoA dehydratase (3-hydroxyhexadecanoyl-CoA), EC 4.2.1.17
   (S)-3-Hydroxyhexadecanoyl-CoA ⇌ H2O + trans-Hexadec-2-enoyl-CoA  (cytosol)
   Genes: ECP03052601_RS12360 or ECP03052601_RS20275

95. 3-hydroxyadipyl-CoA dehydrogenase (NADH), EC 1.1.1.35
   (3S)-3-Hydroxyadipyl-CoA + NAD+ → H+ + NADH + 3-Oxoadipyl-CoA  (cytosol)
   Genes: unknown gene and (ECP03052601_RS20275 or ECP03052601_RS12360)

96. beta-ketoacyl-ACP synthase, EC 2.3.1.41
   Acetyl-ACP + H+ + Malonyl-[acyl-carrier protein] → acyl carrier protein + Acetoacetyl-ACP + CO2  (cytosol)
   Genes: (ECP03052601_RS05505 and ECP03052601_RS05525) or ECP03052601_RS12260

97. 3-oxoacyl-[acyl-carrier-protein] reductase (n-C4:0), EC 1.1.1.100
   Acetoacetyl-ACP + H+ + NADPH ⇌ (3R)-3-Hydroxyacyl-[acyl-carrier protein] + NADP+  (cytosol)
   Genes: ECP03052601_RS05515 or ECP03052601_RS22325

98. 3-hydroxyacyl-[acyl-carrier-protein] dehydratase (n-C4:0), EC 4.2.1.59
   (3R)-3-Hydroxyacyl-[acyl-carrier protein] → But-2-enoyl-[acyl-carrier protein] + H2O  (cytosol)

99. enoyl-[acyl-carrier-protein] reductase (NADH) (n-C4:0), EC 1.3.1.9
   But-2-enoyl-[acyl-carrier protein] + H+ + NADH → Butyryl-ACP (n-C4:0ACP) + NAD+  (cytosol)
   Genes: ECP03052601_RS06780

100. 3-oxoacyl-[acyl-carrier-protein] synthase (n-C6:0), EC 2.3.1.41
   Butyryl-ACP (n-C4:0ACP) + H+ + Malonyl-[acyl-carrier protein] → 3-Oxohexanoyl-[acyl-carrier protein] + acyl carrier protein + CO2  (cytosol)
   Genes: (ECP03052601_RS05505 and ECP03052601_RS05525) or ECP03052601_RS12260

101. 3-oxoacyl-[acyl-carrier-protein] reductase (n-C6:0), EC 1.1.1.100
   3-Oxohexanoyl-[acyl-carrier protein] + H+ + NADPH ⇌ (R)-3-Hydroxyhexanoyl-[acyl-carrier protein] + NADP+  (cytosol)
   Genes: ECP03052601_RS05515 or ECP03052601_RS22325

102. 3-hydroxyacyl-[acyl-carrier-protein] dehydratase (n-C6:0), EC 4.2.1.59
   (R)-3-Hydroxyhexanoyl-[acyl-carrier protein] → H2O + trans-Hex-2-enoyl-[acyl-carrier protein]  (cytosol)

103. enoyl-[acyl-carrier-protein] reductase (NADH) (n-C6:0), EC 1.3.1.9
   H+ + NADH + trans-Hex-2-enoyl-[acyl-carrier protein] → Hexanoyl-ACP (n-C6:0ACP) + NAD+  (cytosol)
   Genes: ECP03052601_RS06780

104. 3-oxoacyl-[acyl-carrier-protein] synthase (n-C8:0), EC 2.3.1.41
   H+ + Hexanoyl-ACP (n-C6:0ACP) + Malonyl-[acyl-carrier protein] → 3-Oxooctanoyl-[acyl-carrier protein] + acyl carrier protein + CO2  (cytosol)
   Genes: (ECP03052601_RS05525 and ECP03052601_RS05505) or ECP03052601_RS12260

105. 3-oxoacyl-[acyl-carrier-protein] reductase (n-C8:0), EC 1.1.1.100
   3-Oxooctanoyl-[acyl-carrier protein] + H+ + NADPH ⇌ (R)-3-Hydroxyoctanoyl-[acyl-carrier protein] + NADP+  (cytosol)
   Genes: ECP03052601_RS05515 or ECP03052601_RS22325

106. 3-hydroxyacyl-[acyl-carrier-protein] dehydratase (n-C8:0), EC 4.2.1.59
   (R)-3-Hydroxyoctanoyl-[acyl-carrier protein] → H2O + trans-Oct-2-enoyl-[acyl-carrier protein]  (cytosol)

107. enoyl-[acyl-carrier-protein] reductase (NADH) (n-C8:0), EC 1.3.1.9
   H+ + NADH + trans-Oct-2-enoyl-[acyl-carrier protein] → NAD+ + Octanoyl-ACP (n-C8:0ACP)  (cytosol)
   Genes: ECP03052601_RS06780

108. 3-oxoacyl-[acyl-carrier-protein] synthase (n-C10:0), EC 2.3.1.41
   H+ + Malonyl-[acyl-carrier protein] + Octanoyl-ACP (n-C8:0ACP) → 3-Oxodecanoyl-[acyl-carrier protein] + acyl carrier protein + CO2  (cytosol)
   Genes: (ECP03052601_RS05505 and ECP03052601_RS05525) or ECP03052601_RS12260

109. 3-oxoacyl-[acyl-carrier-protein] reductase (n-C10:0), EC 1.1.1.100
   3-Oxodecanoyl-[acyl-carrier protein] + H+ + NADPH ⇌ (R)-3-Hydroxydecanoyl-[acyl-carrier protein] + NADP+  (cytosol)
   Genes: ECP03052601_RS22325 or ECP03052601_RS05515

110. 3-hydroxyacyl-[acyl-carrier-protein] dehydratase (n-C10:0), EC 4.2.1.59
   (R)-3-Hydroxydecanoyl-[acyl-carrier protein] → H2O + trans-Dec-2-enoyl-[acyl-carrier protein]  (cytosol)

111. enoyl-[acyl-carrier-protein] reductase (NADH) (n-C10:0), EC 1.3.1.9
   H+ + NADH + trans-Dec-2-enoyl-[acyl-carrier protein] → Decanoyl-ACP (n-C10:0ACP) + NAD+  (cytosol)
   Genes: ECP03052601_RS06780

112. 3-oxoacyl-[acyl-carrier-protein] synthase (n-C12:0), EC 2.3.1.41
   Decanoyl-ACP (n-C10:0ACP) + H+ + Malonyl-[acyl-carrier protein] → 3-Oxododecanoyl-[acyl-carrier protein] + acyl carrier protein + CO2  (cytosol)
   Genes: (ECP03052601_RS05505 and ECP03052601_RS05525) or ECP03052601_RS12260

113. 3-oxoacyl-[acyl-carrier-protein] reductase (n-C12:0), EC 1.1.1.100
   3-Oxododecanoyl-[acyl-carrier protein] + H+ + NADPH ⇌ (R)-3-Hydroxydodecanoyl-[acyl-carrier protein] + NADP+  (cytosol)
   Genes: ECP03052601_RS22325 or ECP03052601_RS05515

114. 3-hydroxyacyl-[acyl-carrier-protein] dehydratase (n-C12:0), EC 4.2.1.59
   (R)-3-Hydroxydodecanoyl-[acyl-carrier protein] → H2O + trans-Dodec-2-enoyl-[acyl-carrier protein]  (cytosol)

115. enoyl-[acyl-carrier-protein] reductase (NADH) (n-C12:0), EC 1.3.1.9
   H+ + NADH + trans-Dodec-2-enoyl-[acyl-carrier protein] → Dodecanoyl-ACP (n-C12:0ACP) + NAD+  (cytosol)
   Genes: ECP03052601_RS06780

116. 3-oxoacyl-[acyl-carrier-protein] synthase (n-C14:0), EC 2.3.1.41
   Dodecanoyl-ACP (n-C12:0ACP) + H+ + Malonyl-[acyl-carrier protein] → 3-Oxotetradecanoyl-[acyl-carrier protein] + acyl carrier protein + CO2  (cytosol)
   Genes: (ECP03052601_RS05525 and ECP03052601_RS05505) or ECP03052601_RS12260

117. 3-oxoacyl-[acyl-carrier-protein] reductase (n-C14:0), EC 1.1.1.100
   3-Oxotetradecanoyl-[acyl-carrier protein] + H+ + NADPH ⇌ (R)-3-Hydroxytetradecanoyl-[acyl-carrier protein] + NADP+  (cytosol)
   Genes: ECP03052601_RS05515 or ECP03052601_RS22325

118. 3-hydroxyacyl-[acyl-carrier-protein] dehydratase (n-C14:0), EC 4.2.1.59
   (R)-3-Hydroxytetradecanoyl-[acyl-carrier protein] → H2O + trans-Tetradec-2-enoyl-[acyl-carrier protein]  (cytosol)

119. enoyl-[acyl-carrier-protein] reductase (NADH) (n-C14:0), EC 1.3.1.9
   H+ + NADH + trans-Tetradec-2-enoyl-[acyl-carrier protein] → Myristoyl-ACP (n-C14:0ACP) + NAD+  (cytosol)
   Genes: ECP03052601_RS06780

120. 3-oxoacyl-[acyl-carrier-protein] synthase (n-C16:0), EC 2.3.1.41
   H+ + Malonyl-[acyl-carrier protein] + Myristoyl-ACP (n-C14:0ACP) → 3-Oxohexadecanoyl-[acyl-carrier protein] + acyl carrier protein + CO2  (cytosol)
   Genes: (ECP03052601_RS05505 and ECP03052601_RS05525) or ECP03052601_RS12260

121. 3-oxoacyl-[acyl-carrier-protein] reductase (n-C16:0), EC 1.1.1.100
   3-Oxohexadecanoyl-[acyl-carrier protein] + H+ + NADPH ⇌ R-3-hydroxypalmitoyl-[acyl-carrier protein] + NADP+  (cytosol)
   Genes: ECP03052601_RS05515 or ECP03052601_RS22325

122. 3-hydroxyacyl-[acyl-carrier-protein] dehydratase (n-C16:0), EC 4.2.1.59
   R-3-hydroxypalmitoyl-[acyl-carrier protein] → H2O + trans-Hexadec-2-enoyl-[acyl-carrier protein]  (cytosol)

123. enoyl-[acyl-carrier-protein] reductase (NADH) (n-C16:0), EC 1.3.1.9
   H+ + NADH + trans-Hexadec-2-enoyl-[acyl-carrier protein] → NAD+ + Palmitoyl-ACP (n-C16:0ACP)  (cytosol)
   Genes: ECP03052601_RS06780

124. 3-oxoacyl-[acyl-carrier-protein] synthase (n-C18:0), EC 2.3.1.41
   H+ + Malonyl-[acyl-carrier protein] + Palmitoyl-ACP (n-C16:0ACP) → 3-Oxooctadecanoyl-[acyl-carrier protein] + acyl carrier protein + CO2  (cytosol)
   Genes: ECP03052601_RS05525 and ECP03052601_RS05505

125. 3-oxoacyl-[acyl-carrier-protein] reductase (n-C18:0), EC 1.1.1.100
   3-Oxooctadecanoyl-[acyl-carrier protein] + H+ + NADPH ⇌ (R)-3-Hydroxyoctadecanoyl-[acyl-carrier protein] + NADP+  (cytosol)
   Genes: ECP03052601_RS05515 or ECP03052601_RS22325

126. 3-hydroxyacyl-[acyl-carrier-protein] dehydratase (n-C18:0), EC 4.2.1.59
   (R)-3-Hydroxyoctadecanoyl-[acyl-carrier protein] → H2O + trans-octadec-2-enoyl-[acyl-carrier protein]  (cytosol)

127. enoyl-[acyl-carrier-protein] reductase (NADH) (n-C18:0), EC 1.3.1.9
   H+ + NADH + trans-octadec-2-enoyl-[acyl-carrier protein] → NAD+ + Octadecanoyl-ACP (n-C18:0ACP)  (cytosol)
   Genes: ECP03052601_RS06780

Subsystem: Fatty acid synthesis